bile acid biosynthesis, neutral pathway in an organism or community that the file does not name
Subsystem of L_lactis_310 (DriesClose/Validation-PaRMMoSaHN), a genome-scale metabolic model of an organism or community that the file does not name. It holds 15 reactions and 3 genes.

1. Androsterone:NAD+ oxidoreductase, EC 1.1.1.213
   NAD + Androsterone <=> H+ + NADH + Androstanedione  (cytosol)
   Genes: MAHDIM_01965

2. Androsterone:NADP+ oxidoreductase, EC 1.1.1.213
   NADP + Androsterone <=> H+ + NADPH + Androstanedione  (cytosol)
   Genes: MAHDIM_01965

3. 3alpha,7alpha,12alpha-trihydroxy-5beta-cholanoyl-CoA:propanoyl-CoA C-acyltransferase, EC 2.3.1.176, 2.3.1.154
   Propionyl-CoA + Choloyl-CoA <=> CoA + 3alpha,7alpha,12alpha-Trihydroxy-5beta-24-oxocholestanoyl-CoA  (cytosol)
   Genes: MAHDIM_10125

4. 3alpha,7alpha,24-trihydroxy-5beta-cholestanoyl-CoA hydro-lyase [3alpha,7alpha-dihydroxy-5beta-cholest-24-enoyl-CoA-forming], EC 4.2.1.107
   H2O + 3alpha,7alpha-Dihydroxy-5beta-cholest-24-enoyl-CoA <=> 3alpha,7alpha,24-Trihydroxy-5beta-cholestanoyl-CoA  (cytosol)
   Genes: MAHDIM_04620

5. (24R,25R)-3alpha,7alpha,12alpha,24-tetrahydroxy-5beta-cholestanoyl-CoA hydro-lyase, EC 4.2.1.107
   3alpha,7alpha,12alpha,24-Tetrahydroxy-5beta-cholestanoyl-CoA <=> H2O + 3alpha,7alpha,12alpha-Trihydroxy-5beta-cholest-24-enoyl-CoA  (cytosol)
   Genes: MAHDIM_04620

6. (24R,25R)-3alpha,7alpha,12alpha,24-tetrahydroxy-5beta-cholestanoyl-CoA hydro-lyase, EC 4.2.1.107
   (24R,25R)-3alpha,7alpha,12alpha,24-Tetrahydroxy-5beta-cholestan-26- oyl-CoA <=> H2O + 3alpha,7alpha,12alpha-Trihydroxy-5beta-cholest-24-enoyl-CoA  (cytosol)
   Genes: MAHDIM_04620

7. 3alpha,7alpha-Dihydroxy-5beta-cholestane:NAD+ oxidoreductase (B-specific), EC 1.1.1.213
   NAD + 5beta-Cholestane-3alpha,7alpha-diol <=> H+ + NADH + 7alpha-Hydroxy-5beta-cholestan-3-one  (cytosol)
   Genes: MAHDIM_01965

8. 3alpha,7alpha-Dihydroxy-5beta-cholestane:NADP+ oxidoreductase (B-specific), EC 1.1.1.213
   NADP + 5beta-Cholestane-3alpha,7alpha-diol <=> H+ + NADPH + 7alpha-Hydroxy-5beta-cholestan-3-one  (cytosol)
   Genes: MAHDIM_01965

9. 3alpha,7alpha,12alpha-Trihydroxy-5beta-cholestane:NAD+ oxidoreductase (B-specific), EC 1.1.1.213
   NAD + 3alpha,7alpha,12alpha-Trihydroxycoprostane <=> H+ + NADH + 7alpha,12alpha-Dihydroxy-5beta-cholestan-3-one  (cytosol)
   Genes: MAHDIM_01965

10. 3alpha,7alpha,12alpha-Trihydroxy-5beta-cholestane:NADP+ oxidoreductase (B-specific), EC 1.1.1.213
   NADP + 3alpha,7alpha,12alpha-Trihydroxycoprostane <=> H+ + NADPH + 7alpha,12alpha-Dihydroxy-5beta-cholestan-3-one  (cytosol)
   Genes: MAHDIM_01965

11. 4,8,12-Trimethyltridecanoyl-CoA:propanoyl-CoA C2-4,8,12-trimethyltridecanoyltransferase, EC 2.3.1.176, 2.3.1.154
   Propionyl-CoA + 4,8,12-Trimethyltridecanoyl-CoA <=> CoA + 3-Oxopristanoyl-CoA  (cytosol)
   Genes: MAHDIM_10125

12. 3alpha-hydroxy-5alpha-pregnan-20-one:NADP+ 3-oxidoreductase(A-specific), EC 1.1.1.213
   H+ + NADPH + 5alpha-Pregnane-3,20-dione <=> NADP + 3-alpha-OH DHP  (cytosol)
   Genes: MAHDIM_01965

13. Propanoyl-CoA:acetyl-CoA C-acyltransferase, EC 2.3.1.176, 2.3.1.154
   Propionyl-CoA + Chenodeoxycholoyl-CoA <=> CoA + 3alpha,7alpha-Dihydroxy-5beta-24-oxocholestanoyl-CoA  (cytosol)
   Genes: MAHDIM_10125

14. 3alpha,21-dihydroxy-5alpha-pregnan-20-one:NADP+ 3-oxidoreductase(A-specific), EC 1.1.1.213
   H+ + NADPH + Allopregnane-21-ol-3,20-dione <=> NADP + 5-alpha-THDOC  (cytosol)
   Genes: MAHDIM_01965

15. 5alpha-pregnane-3alpha,20alpha-diol:NADP+ oxidoreductase(A-specific), EC 1.1.1.213
   H+ + NADPH + Allopregnan-20alpha-ol-3-one <=> NADP + Allopregnane-3alpha,20alpha-diol  (cytosol)
   Genes: MAHDIM_01965